workspaceWorkingMsiModel25Aug (franciscozorrilla/Chalmers-iGEM2018): Valine, leucine, and isoleucine metabolism
Organism: an organism or community that the file does not name
35 reactions.

1. HMR_3206, EC 2.3.1.16
   m00662m + m01597c => m01261c + m02774c

2. HMR_3208, EC 6.4.1.3
   m01371c + m02039c + m02046c + m02774c => m01285c + m02480m + m02751c

3. HMR_3213, EC 5.1.99.1
   m02480m => m00166m

4. HMR_3215, EC 5.4.99.2
   m00166m => m02944m

5. HMR_8787, EC 4.1.1.41
   m02480m => m01596c + m02774c

6. HMR_3211, EC 1.3.8.7
   m02774c + m03103m => m01265m + m03102m

7. HMR_3769, EC 1.3.8.4
   m00826m + m03102m <=> m02189m + m03103m

8. HMR_3751, EC 1.3.8.1, 1.3.99.12
   m02180m + m03103m => m02468m + m03102m

9. HMR_3753, EC 4.2.1.17
   m02040c + m02468m => m00785m

10. HMR_3755, EC 3.1.2.4
   m00785m + m02040c => m00784m + m01597c

11. HMR_3757, EC 1.1.1.31, 1.1.1.35
   m00784m + m02552c => m00661c + m02039c + m02553c

12. HMR_3761, EC 1.2.1.18
   m00661c + m01597c + m02552c => m00166m + m02039c + m02553c

13. HMR_3773, EC 6.4.1.4
   m00826m + m01371c + m02039c + m02046c => m00827m + m01285c + m02751c

14. HMR_3775, EC 4.2.1.18
   m00827m + m02040c <=> m02131c

15. HMR_3795, EC 1.2.1.27
   m00661c + m01597c + m02552c => m01596c + m02039c + m02553c + m02774c

16. HMR_4797, EC 1.2.1.3
   m00661c + m02040c + m02552c => m02039c + m02479c + m02553c

17. HMR_3763, EC 3.1.2.17, 1.2.1.18
   m01597c + m02479c => m00166m + m02040c

18. HMR_3785, EC 4.2.1.17
   m02040c + m02999m => m00171m

19. HMR_3823, EC 1.1.1.178, 1.1.1.35
   m00171m + m02552c => m00662m + m02039c + m02553c

20. HMR_3790, EC 1.2.3.1
   m00661c + m02040c + m02630c => m02041c + m02479c

21. HMR_8088, EC 2.6.1.22
   m00661c + m01974c <=> m01306c + m02325m

22. HMR_3747, EC 2.6.1.42
   m01306c + m03135c <=> m00824c + m01974c

23. HMR_3748, EC 1.2.1.25
   m00824c + m01597c + m02552c => m01596c + m02039c + m02180m + m02553c

24. HMR_6417, EC 2.3.1.168
   m01597c + m02857m <=> m01701m + m02180m

25. HMR_6416, EC 1.2.4.4
   m00824c + m02393m => m01596c + m02857m

26. HMR_3777, EC 2.6.1.42
   m01306c + m02184c <=> m00669c + m01974c

27. HMR_6419, EC 1.2.4.4
   m00669c + m02393m => m01596c + m02856m

28. HMR_6420, EC 2.3.1.168
   m01597c + m02856m => m00663m + m01701m

29. HMR_3783, EC 1.3.8.1, 1.3.99.12
   m00663m + m03103m <=> m02999m + m03102m

30. HMR_3780, EC 1.2.1.25
   m00669c + m01597c + m02552c => m00663m + m01596c + m02039c + m02553c

31. HMR_6923, EC 2.6.1.42, 2.6.1.6
   m01306c + m02360c <=> m01013c + m01974c

32. HMR_6421, EC 1.2.4.4
   m01013c + m02393m => m01596c + m02858m

33. HMR_6422, EC 2.3.1.168
   m01597c + m02858m => m01701m + m02189m

34. HMR_3767, EC 1.2.1.25
   m01013c + m01597c + m02552c => m01596c + m02039c + m02189m + m02553c

35. HMR_3792, EC 2.6.1.22, 2.6.1.40
   m00661c + m01974c <=> m01306c + m01633m